Pathway: Biosynthesis of amino acids - Erysipelothrix piscisicarius
KEGG pathway eri01230
Organism: Erysipelothrix piscisicarius (Prokaryotes > Bacteria > other Bacillota > Erysipelothrix)
Genes are placed on KEGG's reference pathway by orthology. The organism may not use every step.
Class: Pathway map

Glycolysis, core module involving three-carbon compounds (module M00002, complete in this genome)
1. Glycerone phosphate <=> D-Glyceraldehyde 3-phosphate. D-Glyceraldehyde 3-phosphate <=> Glycerone phosphate (R01015, EC 5.3.1.1). Catalysed by triosephosphate isomerase (TIM): EEI45_00385.
2. D-Glyceraldehyde 3-phosphate <=> 3-Phospho-D-glyceroyl phosphate. D-Glyceraldehyde 3-phosphate + Orthophosphate + NAD+ <=> 3-Phospho-D-glyceroyl phosphate + NADH + H+ (R01061, EC 1.2.1.12). Catalysed by glyceraldehyde 3-phosphate dehydrogenase (phosphorylating): gap (EEI45_02510).
3. 3-Phospho-D-glyceroyl phosphate <=> 3-Phospho-D-glycerate. ATP + 3-Phospho-D-glycerate <=> ADP + 3-Phospho-D-glyceroyl phosphate (R01512, EC 2.7.2.3). Catalysed by phosphoglycerate kinase: EEI45_00390.
4. 3-Phospho-D-glycerate <=> 2-Phospho-D-glycerate. 2-Phospho-D-glycerate <=> 3-Phospho-D-glycerate (R01518, EC 5.4.2.11). Catalysed by 2,3-bisphosphoglycerate-dependent phosphoglycerate mutase: EEI45_07630.
5. 2-Phospho-D-glycerate <=> Phosphoenolpyruvate. 2-Phospho-D-glycerate <=> Phosphoenolpyruvate + H2O (R00658, EC 4.2.1.11). Catalysed by enolase 1/2/3: eno (EEI45_00380).
6. Phosphoenolpyruvate => Pyruvate. ATP + Pyruvate <=> ADP + Phosphoenolpyruvate (R00200, EC 2.7.1.40). Catalysed by pyruvate kinase: pyk (EEI45_05120).

Proline biosynthesis, glutamate => proline (module M00015, complete in this genome)
1. L-Glutamate => L-Glutamyl 5-phosphate. ATP + L-Glutamate <=> ADP + L-Glutamyl 5-phosphate (R00239, EC 2.7.2.11). Catalysed by glutamate 5-kinase: proB (EEI45_01370).
2. L-Glutamyl 5-phosphate => L-Glutamate 5-semialdehyde. L-Glutamate 5-semialdehyde + Orthophosphate + NADP+ <=> L-Glutamyl 5-phosphate + NADPH + H+ (R03313, EC 1.2.1.41). Catalysed by glutamate-5-semialdehyde dehydrogenase: EEI45_01365.
3. L-Glutamate 5-semialdehyde => (S)-1-Pyrroline-5-carboxylate. L-Glutamate 5-semialdehyde <=> (S)-1-Pyrroline-5-carboxylate + H2O (R03314). Non-enzymatic.
4. (S)-1-Pyrroline-5-carboxylate => L-Proline. L-Proline + NADP+ <=> (S)-1-Pyrroline-5-carboxylate + NADPH + H+ (R01251, EC 1.5.1.2). Catalysed by pyrroline-5-carboxylate reductase: proC (EEI45_01345).

Cysteine biosynthesis, serine => cysteine (module M00021, complete in this genome)
1. L-Serine => O-Acetyl-L-serine. L-Serine + Acetyl-CoA <=> O-Acetyl-L-serine + CoA (R00586, EC 2.3.1.30). Catalysed by serine O-acetyltransferase: cysE (EEI45_07815).
2. O-Acetyl-L-serine + Hydrogen sulfide => L-Cysteine. O-Acetyl-L-serine + Hydrogen sulfide <=> L-Cysteine + Acetate (R00897, EC 2.5.1.47). Catalysed by cysteine synthase: cysK (EEI45_07460).

Pentose phosphate pathway, non-oxidative phase, fructose-6P => ribose-5P (module M00007, partly present)
1. D-Fructose 6-phosphate + D-Glyceraldehyde 3-phosphate <=> D-Erythrose 4-phosphate + D-Xylulose 5-phosphate (R01067, EC 2.2.1.1). Catalysed by transketolase: tkt (EEI45_02295).
2. D-Erythrose 4-phosphate + D-Fructose 6-phosphate <=> Sedoheptulose 7-phosphate + D-Glyceraldehyde 3-phosphate. Reaction R08575. No gene is listed for this step.
3. Sedoheptulose 7-phosphate + D-Glyceraldehyde 3-phosphate <=> D-Ribose 5-phosphate + D-Xylulose 5-phosphate (R01641, EC 2.2.1.1). Catalysed by transketolase: tkt.
4. D-Xylulose 5-phosphate <=> D-Ribulose 5-phosphate. D-Ribulose 5-phosphate <=> D-Xylulose 5-phosphate (R01529, EC 5.1.3.1). Catalysed by ribulose-phosphate 3-epimerase: rpe (EEI45_05040), EEI45_06480.
5. D-Ribulose 5-phosphate <=> D-Ribose 5-phosphate. D-Ribose 5-phosphate <=> D-Ribulose 5-phosphate (R01056, EC 5.3.1.6). Catalysed by ribose 5-phosphate isomerase B: rpiB (EEI45_02140).

Formaldehyde assimilation, ribulose monophosphate pathway (module M00345, partly present)
1. D-Ribulose 5-phosphate + Formaldehyde <=> D-arabino-Hex-3-ulose 6-phosphate. Reaction R05338. No gene is listed for this step.
2. D-arabino-Hex-3-ulose 6-phosphate <=> D-Fructose 6-phosphate. Reaction R05339. No gene is listed for this step.
3. D-Fructose 6-phosphate <=> D-Fructose 1,6-bisphosphate. ATP + D-Fructose 6-phosphate <=> ADP + D-Fructose 1,6-bisphosphate (R00756, EC 2.7.1.11). Catalysed by 6-phosphofructokinase 1: pfkA (EEI45_05115); ATP-dependent phosphofructokinase / diphosphate-dependent phosphofructokinase: EEI45_04910.
4. D-Fructose 1,6-bisphosphate <=> D-Glyceraldehyde 3-phosphate. D-Fructose 1,6-bisphosphate <=> Glycerone phosphate + D-Glyceraldehyde 3-phosphate (R01068, EC 4.1.2.13). Catalysed by fructose-bisphosphate aldolase, class II: fba (EEI45_02025).

Further reactions
* N-Acetyl-L-2-amino-6-oxopimelate => N6-Acetyl-LL-2,6-diaminoheptanedioate. N6-Acetyl-LL-2,6-diaminoheptanedioate + 2-Oxoglutarate <=> N-Acetyl-L-2-amino-6-oxopimelate + L-Glutamate (R04467, EC 2.6.1.-). Catalysed by aminotransferase: EEI45_06825.
* N-Succinyl-LL-2,6-diaminoheptanedioate => LL-2,6-Diaminoheptanedioate. N-Succinyl-LL-2,6-diaminoheptanedioate + H2O <=> Succinate + LL-2,6-Diaminoheptanedioate (R02734, EC 3.5.1.18). Catalysed by succinyl-diaminopimelate desuccinylase: EEI45_06460.
* L-Cystathionine => L-Homocysteine. L-Cystathionine + H2O <=> L-Homocysteine + Ammonia + Pyruvate (R01286, EC 4.4.1.13). Catalysed by cysteine-S-conjugate beta-lyase: EEI45_04015.
* L-Methionine => S-Adenosyl-L-methionine. Orthophosphate + Diphosphate + S-Adenosyl-L-methionine <=> ATP + L-Methionine + H2O (R00177, EC 2.5.1.6). Catalysed by S-adenosylmethionine synthetase: metK (EEI45_07040).
* S-Adenosyl-L-homocysteine => S-Ribosyl-L-homocysteine. S-Adenosyl-L-homocysteine + H2O <=> S-Ribosyl-L-homocysteine + Adenine (R00194, EC 3.2.2.9). Catalysed by adenosylhomocysteine nucleosidase: EEI45_05530.
* Carbamoyl phosphate + L-Ornithine => L-Citrulline. Carbamoyl phosphate + L-Ornithine <=> Orthophosphate + L-Citrulline (R01398, EC 2.1.3.3). Catalysed by ornithine carbamoyltransferase: argF (EEI45_06165).
* D-Ribose 5-phosphate => 5-Phospho-alpha-D-ribose 1-diphosphate. ATP + D-Ribose 5-phosphate <=> AMP + 5-Phospho-alpha-D-ribose 1-diphosphate (R01049, EC 2.7.6.1). Catalysed by ribose-phosphate pyrophosphokinase: EEI45_01900.
* L-Aspartate => L-Asparagine. ATP + L-Aspartate + Ammonia <=> AMP + Diphosphate + L-Asparagine (R00483, EC 6.3.1.1). Catalysed by aspartate--ammonia ligase: EEI45_00480.
* L-Glutamate => L-Glutamine. ATP + L-Glutamate + Ammonia <=> ADP + Orthophosphate + L-Glutamine (R00253, EC 6.3.1.2). Catalysed by glutamine synthetase: EEI45_05950.
* Glycine <=> L-Serine. 5,10-Methylenetetrahydrofolate + Glycine + H2O <=> Tetrahydrofolate + L-Serine (R00945, EC 2.1.2.1). Catalysed by glycine hydroxymethyltransferase: EEI45_02145.
* L-Serine => Pyruvate. L-Serine <=> Pyruvate + Ammonia (R00220, EC 4.3.1.17). Catalysed by L-serine dehydratase: sdaAA (EEI45_00340), sdaAB (EEI45_00345).
* (S)-1-Pyrroline-5-carboxylate => L-Proline. L-Proline + NAD+ <=> (S)-1-Pyrroline-5-carboxylate + NADH + H+ (R01248, EC 1.5.1.2). Catalysed by pyrroline-5-carboxylate reductase: proC.
* O-Phospho-L-serine => L-Cysteine. O-Phospho-L-serine + Hydrogen sulfide <=> L-Cysteine + Orthophosphate (R07274, EC 2.5.1.47). Catalysed by cysteine synthase: cysK.

Modules complete in this genome
* Cysteine biosynthesis, serine => cysteine (M00021)
* Glycolysis, core module involving three-carbon compounds (M00002)
* PRPP biosynthesis, ribose-5P => PRPP (M00005)
* Proline biosynthesis, glutamate => proline (M00015)
